One subsystem of 378_genome (pavan-kumar-s/community_modelling), a genome-scale metabolic model of an organism or community that the file does not name: 3 reactions and 3 genes.

reaction | equation | compartment | EC | gene rule | PMID
L-glutamate 1-carboxy-lyase (4-aminobutanoate-forming) | H+ + L-Glutamate -> CO2 + GABA | cytosol | 4.1.1.15 | NODE_1_621284_620019 | -
L-aspartate 1-carboxy-lyase (beta-alanine-forming) | H+ + L-Aspartate -> CO2 + beta-Alanine | cytosol | 4.1.1.15 | NODE_1_621284_620019 or NODE_4_25730_26077 | -
3-Sulfo-L-alanine carboxy-lyase (taurine-forming) | H+ + L-Cysteate -> CO2 + Taurine | cytosol | 4.1.1.29 | NODE_1_480359_481423 or NODE_1_621284_620019 | -

Subsystem: L-glutamate degradation IX (via 4-aminobutanoate)